Model Exported from COBRA Toolbox (emilpaulitz/PCM): Nucleotide metabolism
Organism: an organism or community that the file does not name
47 reactions and 49 genes.

- adenylo-succinate -> Adenosine 5-monophosphate + Fumarate in the chloroplast. N6-(1,2-dicarboxyethyl)AMP AMP-lyase (fumarate-forming) (EC 4.3.2.2), encoded by LOC115709549.
- Adenosine 5-triphosphate + Adenosine 5-monophosphate <-> 2 Adenosine 5-diphosphate in the chloroplast. ATP:AMP phosphotransferase (EC 2.7.4.3), encoded by LOC115709638 or LOC115725156.
- Adenosine 5-triphosphate + H+, proton + NDP <-> Adenosine 5-diphosphate + Nucleoside triphosphate in the chloroplast. ATP:nucleoside-diphosphate phosphotransferase (EC 2.7.4.6), encoded by LOC115710333.
- Adenosine 5-triphosphate + H+, proton + IDP <-> Adenosine 5-diphosphate + ITP in the chloroplast. ATP:IDP phosphotransferase (EC 2.7.4.6), encoded by LOC115710333.
- Adenosine 5-triphosphate + Uridine 5-phosphate <-> Adenosine 5-diphosphate + Uridine diphosphate in the chloroplast. ATP:UMP phosphotransferase (EC 2.7.4.14, 2.7.4.22), encoded by LOC115714977.
- Adenosine 5-triphosphate + dAMP <-> Adenosine 5-diphosphate + dADP in the chloroplast. ATP:dAMP phosphotransferase (EC 2.7.4.3), encoded by LOC115709638 or LOC115725156.
- Adenosine 5-triphosphate + H+, proton + dTDP <-> Adenosine 5-diphosphate + dTTP in the chloroplast. ATP:dTDP phosphotransferase (EC 2.7.4.6), encoded by LOC115710333.
- Adenosine 5-triphosphate + H+, proton + dCDP <-> Adenosine 5-diphosphate + dCTP in the chloroplast. ATP:dCDP phosphotransferase (EC 2.7.4.6), encoded by LOC115710333.
- Adenosine 5-triphosphate + dUDP <-> Adenosine 5-diphosphate + dUTP in the chloroplast. ATP:dUDP phosphotransferase (EC 2.7.4.6), encoded by LOC115710333.
- Adenosine 5-triphosphate + H+, proton + dIDP <-> Adenosine 5-diphosphate + dITP in the chloroplast. ATP:dIDP phosphotransferase (EC 2.7.4.6), encoded by LOC115710333.
- Adenosine 5-triphosphate + GMP <-> Adenosine 5-diphosphate + Guanosine diphosphate + 2 H+, proton in the chloroplast. ATP:GMP phosphotransferase (EC 2.7.4.8), no gene assigned. Imported from aragem model, gpr from Uniprot
- Adenosine 5-triphosphate + Cytidine 5-monophosphate <-> Adenosine 5-diphosphate + CDP in the chloroplast. ATP:CMP phosphotransferase (EC 2.7.4.14, 2.7.4.25), no gene assigned. Imported from aragem model, gpr from Uniprot
- Adenosine 5-triphosphate + CDP -> Adenosine 5-diphosphate + Cytidine triphosphate in the chloroplast. ATP:CDP phosphotransferase (EC 2.7.4.6), encoded by LOC115710333.
- Adenosine 5-triphosphate + H+, proton + dGDP -> Adenosine 5-diphosphate + dGTP in the chloroplast. ATP:dGDP phosphotransferase (EC 2.7.4.6), encoded by LOC115710333.
- H2O, water + NAD+ + H+, proton + Inosine 5-Monophosphate <-> NADH + Xanthosine 5'-phosphate in the chloroplast. IMP:NAD+ oxidoreductase (EC 1.1.1.205), no gene assigned. Evidence and GPR from Uniprot or BRENDA
- H2O, water + Xanthosine 5'-phosphate -> Orthophosphate + 2 H+, proton + Xanthosine in the chloroplast. xanthosine 5'-phosphate phosphohydrolase (EC 3.1.3.5), encoded by lcl_NC_044376.1_prot_XP_030508296.1_486. Evidence and GPR from Uniprot or BRENDA
- NADPH + H+, proton + 5,10-Methylenetetrahydrofolate + dUMP -> NADP+ + 5,6,7,8-Tetrahydrofolate + dTMP in the chloroplast. 5,10-methylenetetrahydrofolate,NADPH:dUMP C-methyltransferase (EC 2.1.1.148), encoded by lcl_NC_044375.1_prot_XP_030503563.1_2390 or lcl_NC_044375.1_prot_XP_030503564.1_2391. Evidence and GPR from Uniprot or BRENDA
- H2O, water + H+, proton + dUTP -> Diphosphate, Pyrophosphate + dUMP in the chloroplast. dUTP nucleotidohydrolase (EC 3.6.1.23), encoded by unknown gene. Evidence and GPR from Uniprot or BRENDA
- Diphosphate, Pyrophosphate + Adenosine 5-monophosphate <-> 5-Phosphoribosyl 1-pyrophosphate + Adenine in the chloroplast. AMP:diphosphate phospho-D-ribosyltransferase (EC 2.4.2.7), encoded by LOC115713640.
- Orthophosphate + 2 H+, proton + Adenosine <-> Adenine + alpha-D-Ribose 1-phosphate in the chloroplast. adenosine:phosphate alpha-D-ribosyltransferase (EC 2.4.2.1), encoded by Potri.001G272700 or Potri.015G038800 or Potri.006G095000 or Potri.005G239900 or Potri.003G126800 or Potri.012G047600 or Potri.001G464400 or Potri.002G167800 or Potri.016G107300 or Potri.009G040200 or Potri.001G104600 or Potri.003G125400 or Potri.016G109300 or Potri.001G272800 or Potri.001G106100 or Potri.011G162500 or Potri.016G033200 or Potri.001G246900 or Potri.009G067200 or Potri.014G094900 or Potri.002G021800 or Potri.009G067100 or Potri.006G035400. Evidence and GPR from Uniprot or BRENDA
- Diphosphate, Pyrophosphate + Uridine 5-phosphate <-> Uracil + 5-Phosphoribosyl 1-pyrophosphate in the chloroplast. UMP:diphosphate phospho-alpha-D-ribosyltransferase (EC 2.4.2.9), encoded by LOC115698078.
- H2O, water + H+, proton + Adenosine -> Ammonia + Inosine in the chloroplast. adenosine aminohydrolase (EC 3.5.4.4), encoded by Potri.011G000100. Evidence and GPR from Uniprot or BRENDA
- Orthophosphate + 2 H+, proton + Inosine -> alpha-D-Ribose 1-phosphate + Hypoxanthine in the chloroplast. inosine:phosphate alpha-D-ribosyltransferase (EC 2.4.2.1), encoded by Potri.001G272700 or Potri.015G038800 or Potri.006G095000 or Potri.005G239900 or Potri.003G126800 or Potri.012G047600 or Potri.001G464400 or Potri.002G167800 or Potri.016G107300 or Potri.009G040200 or Potri.001G104600 or Potri.003G125400 or Potri.016G109300 or Potri.001G272800 or Potri.001G106100 or Potri.011G162500 or Potri.016G033200 or Potri.001G246900 or Potri.009G067200 or Potri.014G094900 or Potri.002G021800 or Potri.009G067100 or Potri.006G035400. Evidence and GPR from Uniprot or BRENDA
- H2O, water + Inosine -> D-Ribose + Hypoxanthine in the chloroplast. inosine ribohydrolase (EC 3.2.2.1, 3.2.2.2), encoded by Potri.007G144600 or Potri.013G028500 or Potri.010G027000 or Potri.008G197400 or Potri.008G197500. Evidence and GPR from Uniprot or BRENDA
- H2O, water + H+, proton + Cytidine -> Ammonia + Uridine in the chloroplast. cytidine aminohydrolase (EC 3.5.4.5), encoded by Potri.006G150600 or Potri.018G066400. Evidence and GPR from Uniprot or BRENDA
- Adenosine 5-triphosphate + Uridine -> Adenosine 5-diphosphate + H+, proton + Uridine 5-phosphate in the chloroplast. ATP:uridine 5'-phosphotransferase (EC 2.7.1.213, 2.7.1.48), encoded by lcl_NC_044379.1_prot_XP_030483044.1_2654. Imported from aragem model, gpr from Uniprot
- Formate + Uridine triphosphate + H+, proton -> H2O, water + CO2, carbon dioxide + dUTP in the chloroplast. UTP:formate 2'-oxidoreductase (EC 1.1.98.6), no gene assigned. Evidence and GPR from Uniprot or BRENDA
- H2O, water + Adenosine 5-triphosphate -> Diphosphate, Pyrophosphate + Adenosine 5-monophosphate + H+, proton in the chloroplast. ATP pyrophosphohydrolase, no gene assigned.
- H2O, water + Adenosine 5-monophosphate -> Orthophosphate + Adenosine in the chloroplast. adenosine 5'-monophosphate phosphohydrolase (EC 3.1.3.5), encoded by lcl_NC_044376.1_prot_XP_030508296.1_486. Evidence and GPR from Uniprot or BRENDA
- Adenosine 5-triphosphate + Adenosine -> Adenosine 5-diphosphate + Adenosine 5-monophosphate + H+, proton in the chloroplast. ATP:adenosine 5'-phosphotransferase (EC 2.7.1.20), encoded by lcl_NC_044376.1_prot_XP_030508141.1_2134 or lcl_NC_044376.1_prot_XP_030508142.1_2135. Evidence and GPR from Uniprot or BRENDA
- H2O, water + Adenosine 5-monophosphate + H+, proton -> Ammonia + Inosine 5-Monophosphate in the chloroplast. AMP aminohydrolase (EC 3.5.4.17, 3.5.4.6), encoded by Potri.006G102000 or Potri.016G119300 or Potri.010G034800. Evidence and GPR from Uniprot or BRENDA
- H2O, water + Inosine 5-Monophosphate -> Orthophosphate + Inosine in the chloroplast. inosine 5'-monophosphate phosphohydrolase (EC 3.1.3.5, 3.1.3.99), encoded by lcl_NC_044376.1_prot_XP_030508296.1_486. Evidence and GPR from Uniprot or BRENDA
- Orthophosphate + 2 H+, proton + Guanosine -> alpha-D-Ribose 1-phosphate + Guanine in the chloroplast. guanosine:phosphate alpha-D-ribosyltransferase (EC 2.4.2.1, 2.4.2.15), encoded by Potri.001G272700 or Potri.015G038800 or Potri.006G095000 or Potri.005G239900 or Potri.003G126800 or Potri.012G047600 or Potri.001G464400 or Potri.002G167800 or Potri.016G107300 or Potri.009G040200 or Potri.001G104600 or Potri.003G125400 or Potri.016G109300 or Potri.001G272800 or Potri.001G106100 or Potri.011G162500 or Potri.016G033200 or Potri.001G246900 or Potri.009G067200 or Potri.014G094900 or Potri.002G021800 or Potri.009G067100 or Potri.006G035400. Evidence and GPR from Uniprot or BRENDA
- Adenosine 5-triphosphate + H+, proton + Guanosine -> Adenosine 5-diphosphate + GMP in the chloroplast. ATP:guanosine 5'-phosphotransferase (EC 2.7.1.73), no gene assigned. Evidence and GPR from Uniprot or BRENDA
- H2O, water + GMP -> Orthophosphate + 2 H+, proton + Guanosine in the chloroplast. guanosine 5'-monophosphate phosphohydrolase (EC 3.1.3.5), encoded by lcl_NC_044376.1_prot_XP_030508296.1_486. Evidence and GPR from Uniprot or BRENDA
- H2O, water + H+, proton + Deoxycytidine -> Ammonia + Deoxyuridine in the chloroplast. deoxycytidine aminohydrolase (EC 3.5.4.5), encoded by Potri.006G150600 or Potri.018G066400. Evidence and GPR from Uniprot or BRENDA
- H2O, water + H+, proton + dCMP -> Ammonia + dUMP in the chloroplast. dCMP aminohydrolase (EC 3.5.4.12), encoded by Potri.012G097800 or Potri.015G096400. Evidence and GPR from Uniprot or BRENDA
- H2O, water + Cytidine 5-monophosphate -> Orthophosphate + Cytidine in the chloroplast. cytidine-5'-monophosphate phosphohydrolase (EC 3.1.3.5, 3.1.3.91), encoded by lcl_NC_044376.1_prot_XP_030508296.1_486. Evidence and GPR from Uniprot or BRENDA
- Adenosine 5-triphosphate + Cytidine -> Adenosine 5-diphosphate + Cytidine 5-monophosphate + H+, proton in the chloroplast. ATP:cytidine 5'-phosphotransferase (EC 2.7.1.213, 2.7.1.48), encoded by lcl_NC_044379.1_prot_XP_030483044.1_2654. Imported from aragem model, gpr from Uniprot
- Guanosine triphosphate + Cytidine -> Guanosine diphosphate + Cytidine 5-monophosphate + H+, proton in the chloroplast. GTP:cytidine 5'-phosphotransferase (EC 2.7.1.48), encoded by lcl_NC_044379.1_prot_XP_030483044.1_2654. Imported from aragem model, gpr from Uniprot
- Adenosine 5-triphosphate + Guanosine diphosphate -> Adenosine 5-diphosphate + Guanosine triphosphate in the chloroplast. ATP:GDP phosphotransferase (EC 2.7.4.6), encoded by LOC115710333.
- Guanosine triphosphate + Uridine -> Guanosine diphosphate + H+, proton + Uridine 5-phosphate in the chloroplast. GTP:uridine 5'-phosphotransferase (EC 2.7.1.48), encoded by lcl_NC_044379.1_prot_XP_030483044.1_2654. Imported from aragem model, gpr from Uniprot
- H2O, water + Uridine 5-phosphate -> Orthophosphate + Uridine in the chloroplast. uridine 5'-monophosphate phosphohydrolase (EC 3.1.3.5), encoded by lcl_NC_044376.1_prot_XP_030508296.1_486. Evidence and GPR from Uniprot or BRENDA
- H2O, water + dCTP -> Ammonia + 3 H+, proton + dUTP in the chloroplast. dCTP aminohydrolase (EC 3.5.4.13), no gene assigned. Evidence and GPR from Uniprot or BRENDA
- Adenosine 5-triphosphate + Ammonia + Xanthosine 5'-phosphate -> Diphosphate, Pyrophosphate + Adenosine 5-monophosphate + 2 H+, proton + GMP in the chloroplast. xanthosine-5'-phosphate:ammonia ligase (AMP-forming) (EC 6.3.5.2), no gene assigned. Evidence and GPR from Uniprot or BRENDA
- Adenosine 5-triphosphate + dADP -> Adenosine 5-diphosphate + dATP in the chloroplast. ATP:dADP phosphotransferase (EC 2.7.4.6), encoded by LOC115710333.
- Adenosine 5-triphosphate + Uridine diphosphate -> Adenosine 5-diphosphate + Uridine triphosphate in the chloroplast. ATP:UDP phosphotransferase (EC 2.7.4.6), encoded by LOC115710333.

Genes: LOC115709638, LOC115725156, LOC115710333, LOC115709549, LOC115714977, LOC115713640, lcl_NC_044379.1_prot_XP_030483044.1_2654, LOC115698078, lcl_NC_044376.1_prot_XP_030508296.1_486, lcl_NC_044376.1_prot_XP_030508141.1_2134, lcl_NC_044376.1_prot_XP_030508142.1_2135, lcl_NC_044375.1_prot_XP_030503563.1_2390, lcl_NC_044375.1_prot_XP_030503564.1_2391, Potri.011G000100, Potri.006G150600, Potri.018G066400, Potri.001G272700, Potri.015G038800, Potri.006G095000, Potri.005G239900, Potri.003G126800, Potri.012G047600, Potri.001G464400, Potri.002G167800, Potri.016G107300, Potri.009G040200, Potri.001G104600, Potri.003G125400, Potri.016G109300, Potri.001G272800, Potri.001G106100, Potri.011G162500, Potri.016G033200, Potri.001G246900, Potri.009G067200, Potri.014G094900, Potri.002G021800, Potri.009G067100, Potri.006G035400, Potri.006G102000, Potri.016G119300, Potri.010G034800, Potri.007G144600, Potri.013G028500, Potri.010G027000, Potri.008G197400, Potri.008G197500, Potri.012G097800, Potri.015G096400